2702.177 (emmamglass/bacterialvaginosis_interactions): Tyrosine metabolism
Organism: Gardnerella vaginalis
5 reactions and 4 genes.
The model file names no subsystems; reactions are grouped by the subsystem or pathway that their identifiers have in BiGG, VMH, KEGG or MetaCyc, so a group may be only a fragment of its pathway.
Gene identifiers with a prefix, such as aad:TC41_0457, appear to be sequence matches in KEGG and can belong to other species.

1. 5-Oxopent-3-ene-1,2,5-tricarboxylate carboxy-lyase, EC 4.1.1.68
   5-Carboxy-2-oxohept-3-enedioate + H+ → 2-Hydroxyhepta-2,4-dienedioate + CO2  (cytosol)
   Genes: aad:TC41_0457

2. rxn02885, EC 5.3.2.M1, 5.3.3.-
   2-Oxohept-3-enedioate ⇌ 2-Hydroxyhepta-2,4-dienedioate  (cytosol)
   Genes: aad:TC41_0457

3. 3-(4-Hydroxyphenyl)pyruvate keto-enol-isomerase, EC 5.3.2.1
   p-hydroxyphenylpyruvate → 4-Hydroxy-enol-phenylpyruvate  (cytosol)
   Genes: tee:Tel_09965

4. 3,4-Dihydroxyphenylglycolaldehyde Reductase, EC 1.1.1.1
   3,4-Dihydroxymandelaldehyde + NADH + H+ ⇌ 3,4-Dihydroxyphenylethyleneglycol + NAD  (cytosol)
   Genes: gva:HMPREF0424_0254

5. 3,4-Dihydroxy-L-Phenylalanine:Oxygen 4,5-Oxidoreductase (Recyclizing), EC 1.13.11.-, 1.13.11.29
   L-Dopa + O2 → 4-(L-Alanin-3-yl)-2-hydroxy-cis,cis-muconate 6-semialdehyde + H+  (cytosol)
   Genes: mtv:RVBD_0781

Genes: aad:TC41_0457, tee:Tel_09965, gva:HMPREF0424_0254, mtv:RVBD_0781